Anaplerotic Reactions in Mycobacterium vanbaalenii PYR 1
Subsystem of EMBL GEMs Mycobacterium vanbaalenii PYR 1, a genome-scale metabolic model of Mycobacterium vanbaalenii PYR 1. It holds 8 reactions and 7 genes.
The model file names no subsystems; reactions are grouped by the subsystem or pathway that their identifiers have in BiGG, VMH, KEGG or MetaCyc, so a group may be only a fragment of its pathway.

1. Isocitrate lyase, EC 4.1.3.1
   Isocitrate => Glyoxylate + Succinate  (cytosol)
   Genes: WP_011778075.1

2. Malate synthase, EC 2.3.3.9
   Acetyl-CoA + Glyoxylate + H2O => CoA + H+ + L-Malate  (cytosol)
   Genes: WP_011780304.1

3. Malic enzyme (NAD), EC 1.1.1.39
   L-Malate + NAD+ => CO2 + NADH + Pyruvate  (cytosol)
   Genes: WP_041306943.1

4. Malic enzyme (NADP), EC 1.1.1.40
   L-Malate + NADP+ => CO2 + NADPH + Pyruvate  (cytosol)
   Genes: WP_041306943.1

5. Inorganic diphosphatase, EC 3.6.1.1
   H2O + Diphosphate => H+ + 2 Phosphate  (cytosol)
   Genes: WP_011778107.1 or WP_011782520.1

6. Inorganic triphosphatase, EC 3.6.1.25
   H2O + Inorganic triphosphate => H+ + Phosphate + Diphosphate  (cytosol)
   Genes: WP_011778107.1

7. Phosphoenolpyruvate carboxylase, EC 4.1.1.31
   CO2 + H2O + Phosphoenolpyruvate => H+ + Oxaloacetate + Phosphate  (cytosol)
   Genes: WP_049778104.1

8. Phosphoenolpyruvate carboxykinase, EC 4.1.1.49
   ATP + Oxaloacetate => ADP + CO2 + Phosphoenolpyruvate  (cytosol)
   Genes: WP_011777525.1